Protocatechuate branch of beta-ketoadipate pathway in Acinetobacter baumannii ATCC 17978
Subsystem of Acinetobacter_baumannii_ATCC_17978_SEED_model (yw595/SEED), a genome-scale metabolic model of Acinetobacter baumannii ATCC 17978. It holds 4 reactions and 9 genes.

- H+ + 4-Carboxymuconolactone → CO2 + 3-oxoadipate-enol-lactone in the cytosol. 4-Carboxymuconolactone carboxy-lyase (EC 4.1.1.44), encoded by (peg.1979) or (peg.2441).
- O2 + Protocatechuate → 2 H+ + 3-Carboxy-cis,cis-muconate in the cytosol. Protocatechuate:oxygen 3,4-oxidoreductase (decyclizing) (EC 1.13.11.3), encoded by peg.1977 and peg.1978.
- 4-Carboxymuconolactone ⇌ H+ + 3-Carboxy-cis,cis-muconate in the cytosol. 2-Carboxy-2,5-dihydro-5-oxofuran-2-acetate lyase (decyclizing) (EC 5.5.1.2), encoded by peg.1983.
- Acetyl-CoA + Succinyl-CoA ⇌ CoA + 3-Oxoadipyl-CoA in the cytosol. Succinyl-CoA:acetyl-CoA C-acyltransferase (EC 2.3.1.16), encoded by (peg.1942 and peg.1943) or (peg.1984 and peg.1985).